Purine metabolism in an organism or community that the file does not name
Subsystem of 1496.3068.PATRIC.KEGGprot.bhi (csbl/cdifficile_diet_interactions), a genome-scale metabolic model of an organism or community that the file does not name. It holds 73 reactions and 85 genes.
The model file names no subsystems; reactions are grouped by the subsystem or pathway that their identifiers have in BiGG, VMH, KEGG or MetaCyc, so a group may be only a fragment of its pathway.
Identifiers like mets:DK389_12320 are KEGG genes, often of other species, which seem to stand in for this genome's matching genes.

1. APS:ATP adenylyltransferase (rxn35431_c), EC 2.7.7.53
   ATP + APS => Sulfate + AppppA + H+  (cytosol)
   Genes: mets:DK389_12320

2. P1,P4-Bis(5'-Adenosyl)-Tetraphosphate Adenylohydrolase (rxn00133_c), EC 3.6.1.17, 3.6.1.61
   H2O + AppppA <=> ATP + AMP + H+  (cytosol)
   Genes: tth:TT_C1859 or dpd:Deipe_3189

3. ADP:ATP adenylyltransferase (rxn35428_c), EC 2.7.7.53
   ADP + ATP => Phosphate + H+ + AppppA  (cytosol)
   Genes: mets:DK389_12320

4. 3.6.4.9-RXN (rxn38233_c), EC 3.6.1.15, 3.6.1.3, 3.6.1.5
   H2O + ATP => ADP + Phosphate + H+  (cytosol)
   Genes: ssg:Selsp_1416 or dvl:Dvul_0060 or cia:BEN51_12455 or csb:CLSA_c42790 or saf:SULAZ_1426 or cdc:CD196_1979 or lacs:H4075_07010 or aaxa:NCTC10138_00241

5. Atp:Damp Phosphotransferase (rxn32473_c), EC 2.7.4.11, 2.7.4.3
   dAMP + ATP + H+ <=> dADP + ADP  (cytosol)
   Genes: cdc:CD196_0100

6. dATP:pyruvate 2-O-phosphotransferase (rxn35439_c), EC 2.7.1.40
   Phosphoenolpyruvate + H+ + dADP <=> Pyruvate + dATP  (cytosol)
   Genes: cdc:CD196_3170

7. Adenylokinase (rxn27685_c), EC 2.7.4.3
   ATP + AMP + H+ <=> 2 ADP  (cytosol)
   Genes: cdc:CD196_0100

8. 1-(5'-Phosphoribosyl)-5-Amino-4-Imidazolecarboxamide:Pyrophosphate Phosphoribosyltransferase (rxn03039_c), EC 2.4.2.7
   5-Amino-4-imidazolecarboxyamide + PRPP => AICAR + PPi + H+  (cytosol)
   Genes: cdf:CD630_27450 or syf:Synpcc7942_2454

9. 10-Formyltetrahydrofolate:5'-phosphoribosyl-5-amino-4- (rxn27692_c), EC 2.1.2.3
   10-Formyltetrahydrofolate + AICAR <=> FAICAR + Tetrahydrofolate  (cytosol)
   Genes: cdf:CD630_02230 or lld:P620_08300 or cdf:CD630_08410

10. Phosphoribosylglycinamide Formyltransferase (rxn32750_c), EC 2.1.2.2
   10-Formyltetrahydrofolate + GAR <=> H+ + Tetrahydrofolate + N-Formyl-GAR  (cytosol)
   Genes: cdf:CD630_02220

11. Phosphoribosylformylglycinamidine Synthase (rxn32174_c), EC 6.3.5.3
   N-Formyl-GAR + H2O + ATP + L-Glutamine => ADP + Phosphate + L-Glutamate + H+ + 5'-Phosphoribosylformylglycinamidine  (cytosol)
   Genes: hco:LOKO_01542 or cdf:CD630_02250

12. Phosphoribosylformylglycinamidine Cyclo-Ligase (rxn32851_c), EC 6.3.3.1
   5'-Phosphoribosylformylglycinamidine + ATP <=> AIR + ADP + Phosphate + H+  (cytosol)
   Genes: clt:CM240_2724 or cdc:CD196_0231 or erm:EYR00_11420

13. IMP 1,2-hydrolase (decyclizing) (rxn30710_c), EC 2.1.2.3, 3.5.4.10
   FAICAR => H2O + IMP  (cytosol)
   Genes: cdf:CD630_02230 or lld:P620_08300 or cdf:CD630_08410

14. ADENYLOSUCCINATE-SYNTHASE-RXN (rxn27686_c), EC 6.3.4.4
   L-Aspartate + IMP + GTP => GDP + Adenylosuccinate + Phosphate + 2 H+  (cytosol)
   Genes: cdf:CD630_36550

15. 6-N-(1,2-dicarboxyethyl)AMP AMP-lyase (rxn27708_c), EC 4.3.2.2
   Adenylosuccinate <=> AMP + Fumarate  (cytosol)
   Genes: cdc:CD196_1197

16. 6-N-(1,2-Dicarboxyethyl)Amp Amp-Lyase (rxn35698_c), EC 4.3.2.2
   SAICAR <=> Fumarate + AICAR  (cytosol)
   Genes: cdc:CD196_1197

17. 5'-AMP nucleotidase (rxn30907_c), EC 3.1.3.5, 3.1.3.99
   H2O + IMP <=> Inosine + Phosphate  (cytosol)
   Genes: csh:Closa_3590 or cdf:CD630_25370 or caqu:CAQU_08040 or tco:Theco_1499 or cck:Ccar_23420 or orm:HTY61_18995

18. Adenosine Deaminase (rxn31942_c), EC 3.5.4.4
   H2O + H+ + Adenosine <=> NH3 + Inosine  (cytosol)
   Genes: cdf:CD630_17470

19. Inosinase (rxn37600_c), EC 3.2.2.1, 3.2.2.2
   H2O + Inosine <=> HYXN + beta-D-Ribofuranose  (cytosol)
   Genes: cdc:CD196_1605

20. Adenine aminohydrolase (rxn00926_c), EC 3.5.4.2
   Adenine + H2O + H+ <=> NH3 + HYXN  (cytosol)
   Genes: cdc:CD196_1740

21. Hypoxanthine Phosphoribosyltransferase (rxn32969_c), EC 2.4.2.8
   PRPP + HYXN => PPi + H+ + IMP  (cytosol)
   Genes: cdf:CD630_26910 or cdc:CD196_3045

22. IMP dehydrogenase (rxn27944_c), EC 1.1.1.205
   H2O + NAD + IMP <=> NADH + H+ + XMP  (cytosol)
   Genes: mfs:MFS40622_0148 or nir:NSED_00660 or mru:mru_1208 or cdf:CD630_23350 or mka:MK1600

23. Xanthosine 5'-Phosphate Phosphohydrolase (rxn33762_c), EC 3.1.3.5
   H2O + XMP => Xanthosine + Phosphate  (cytosol)
   Genes: csh:Closa_3590 or cdf:CD630_25370 or caqu:CAQU_08040 or tco:Theco_1499 or cck:Ccar_23420 or orm:HTY61_18995

24. RXN0-363 (rxn32246_c), EC 3.2.2.1, 3.2.2.8
   H2O + Xanthosine <=> D-Ribose + XAN  (cytosol)
   Genes: cdc:CD196_1605

25. Xmp:Pyrophosphate Phosphoribosyltransferase (rxn33365_c), EC 2.4.2.22, 2.4.2.8
   XAN + PRPP => XMP + PPi + H+  (cytosol)
   Genes: cdf:CD630_26910 or cdf:CD630_23300 or cdc:CD196_3045 or esg:EsVE80_15250

26. Gmp Synthetase (rxn27919_c), EC 6.3.4.1, 6.3.5.2
   ATP + NH3 + XMP => PPi + AMP + 3 H+ + GMP  (cytosol)
   Genes: cdf:CD630_01980

27. 5'-AMP nucleotidase (rxn30908_c), EC 3.1.3.5
   H2O + GMP <=> Guanosine + Phosphate  (cytosol)
   Genes: csh:Closa_3590 or cdf:CD630_25370 or caqu:CAQU_08040 or tco:Theco_1499 or cck:Ccar_23420 or orm:HTY61_18995

28. Guanosine ribohydrolase (rxn15229_c), EC 3.2.2.1
   H2O + Guanosine <=> Guanine + beta-D-Ribofuranose  (cytosol)
   Genes: cdc:CD196_1605

29. Diphosphate 5-Phospho-Alpha-D-Ribosyltransferase (rxn32386_c), EC 2.4.2.22, 2.4.2.7, 2.4.2.8
   Guanine + PRPP => GMP + PPi + H+  (cytosol)
   Genes: cdf:CD630_26910 or cdf:CD630_27450 or syf:Synpcc7942_2454 or cdf:CD630_23300 or cdc:CD196_3045 or esg:EsVE80_15250

30. Guanylate Kinase (rxn32176_c), EC 2.7.4.8
   ATP + H+ + GMP <=> ADP + GDP  (cytosol)
   Genes: cdf:CD630_25880

31. Purine Nucleoside Phosphorylase (rxn30189_c), EC 2.4.2.1, 2.4.2.15
   Guanine + Ribose 1-phosphate => Phosphate + Guanosine  (cytosol)
   Genes: cdf:CD630_16600 or cdc:CD196_1084 or ols:Olsu_1422

32. Guanine Deaminase (rxn33256_c), EC 3.5.4.3
   H2O + H+ + Guanine => NH3 + XAN  (cytosol)
   Genes: cdc:CD196_1585

33. Xanthine Dehydrogenase (rxn31779_c), EC 1.1.1.204, 1.17.1.4
   H2O + NAD + XAN <=> Urate + NADH + H+  (cytosol)
   Genes: bsu:BSU32510 or ssm:Spirs_2729 or sgp:SpiGrapes_1153 or rob:CK5_30690 or mta:Moth_1999

34. Urate,Nadh:Oxygen Oxidoreductase (5-Hydroxyisourate Forming) (rxn16356_c), EC 1.14.13.113
   NADH + O2 + H+ + Urate => 5-Hydroxyisourate + H2O + NAD  (cytosol)
   Genes: kgy:EHF36_08190

35. Hypoxanthine:Nad+ Oxidoreductase (rxn32917_c), EC 1.17.1.4
   H2O + NAD + HYXN <=> NADH + H+ + XAN  (cytosol)
   Genes: bsu:BSU32510 or ssm:Spirs_2729 or sgp:SpiGrapes_1153 or rob:CK5_30690 or mta:Moth_1999

36. Xanthosine:Orthophosphate Ribosyltransferase (rxn33382_c), EC 2.4.2.-, 2.4.2.1
   XAN + Ribose 1-phosphate => Phosphate + Xanthosine  (cytosol)
   Genes: cdf:CD630_16600 or cdc:CD196_1084 or ols:Olsu_1422

37. Deoxyguanosine:orthophosphate ribosyltransferase (rxn01446_c), EC 2.4.2.1, 2.4.2.4
   Guanine + deoxyribose-1-phosphate => Phosphate + Deoxyguanosine  (cytosol)
   Genes: cdc:CD196_1084 or ols:Olsu_1422

38. ATP:deoxyguanosine 5'-phosphotransferase (rxn01444_c), EC 2.7.1.113
   ATP + Deoxyguanosine <=> ADP + H+ + dGMP  (cytosol)

39. 2'-Deoxyguanosine 5'-monophosphate phosphohydrolase (rxn32378_c), EC 3.1.3.5
   dGMP + H2O => Deoxyguanosine + Phosphate  (cytosol)
   Genes: csh:Closa_3590 or cdf:CD630_25370 or caqu:CAQU_08040 or tco:Theco_1499 or cck:Ccar_23420 or orm:HTY61_18995

40. Dgmp Phosphotransferase (rxn32939_c), EC 2.7.4.12, 2.7.4.8
   ATP + H+ + dGMP <=> ADP + dGDP  (cytosol)
   Genes: cdf:CD630_25880

41. N-Ribosyladenine Ribohydrolase (rxn37586_c), EC 3.2.2.1, 3.2.2.7
   H2O + Adenosine <=> Adenine + beta-D-Ribofuranose  (cytosol)
   Genes: cdc:CD196_1605

42. ADENPRIBOSYLTRAN-RXN (rxn38024_c), EC 2.4.2.7, 2.4.2.8
   PRPP + Adenine => PPi + AMP + H+  (cytosol)
   Genes: cdf:CD630_26910 or cdf:CD630_27450 or syf:Synpcc7942_2454 or cdc:CD196_3045

43. Purine Nucleoside Phosphorylase (rxn30188_c), EC 2.4.2.1
   Phosphate + Adenosine <=> Adenine + Ribose 1-phosphate  (cytosol)
   Genes: cdf:CD630_16600 or cdc:CD196_1084 or ols:Olsu_1422

44. Deoxyadenosine:orthophosphate ribosyltransferase (rxn01859_c), EC 2.4.2.1
   Adenine + deoxyribose-1-phosphate => Phosphate + Deoxyadenosine  (cytosol)
   Genes: cdc:CD196_1084 or ols:Olsu_1422

45. Deoxyadenosine Aminohydrolase (rxn32204_c), EC 3.5.4.4
   H2O + H+ + Deoxyadenosine <=> Deoxyinosine + NH3  (cytosol)
   Genes: cdf:CD630_17470

46. Inosine:Phosphate Alpha-D-Ribosyltransferase (rxn01358_c), EC 2.4.2.1, 2.4.2.15
   HYXN + Ribose 1-phosphate => Phosphate + Inosine  (cytosol)
   Genes: cdf:CD630_16600 or cdc:CD196_1084 or ols:Olsu_1422

47. GMP synthase (rxn38134_c), EC 6.3.5.2
   H2O + ATP + L-Glutamine + XMP => PPi + AMP + L-Glutamate + 3 H+ + GMP  (cytosol)
   Genes: cdf:CD630_01980

48. Deoxyinosine:orthophosphate ribosyltransferase (rxn01985_c), EC 2.4.2.1, 2.4.2.4
   HYXN + deoxyribose-1-phosphate => Phosphate + Deoxyinosine  (cytosol)
   Genes: cdc:CD196_1084 or ols:Olsu_1422

49. 5'-Nucleotidase (rxn31973_c), EC 3.1.3.5
   H2O + AMP => Adenosine + Phosphate  (cytosol)
   Genes: csh:Closa_3590 or cdf:CD630_25370 or caqu:CAQU_08040 or tco:Theco_1499 or cck:Ccar_23420 or orm:HTY61_18995

50. 2'-Deoxyadenosine 5'-monophosphate phosphohydrolase (rxn33474_c), EC 3.1.3.5
   H2O + dAMP => Deoxyadenosine + Phosphate  (cytosol)
   Genes: csh:Closa_3590 or cdf:CD630_25370 or caqu:CAQU_08040 or tco:Theco_1499 or cck:Ccar_23420 or orm:HTY61_18995

51. 2'-Deoxyinosine-5'-triphosphate pyrophosphohydrolase (rxn02518_c), EC 3.6.1.-, 3.6.1.19
   dITP + H2O => dIMP + PPi + 2 H+  (cytosol)
   Genes: ntr:B0W44_04475 or fat:DVK85_12320 or cst:CLOST_0588

52. GTP diphosphohydrolase (diphosphate-forming) (rxn33568_c), EC 3.6.1.19, 3.6.1.8
   H2O + GTP => PPi + 2 H+ + GMP  (cytosol)
   Genes: ntr:B0W44_04475 or fat:DVK85_12320 or cst:CLOST_0588

53. 2'-Deoxyguanosine 5'-triphosphate diphosphohydrolase (rxn32974_c), EC 3.6.1.-, 3.6.1.19
   H2O + dGTP => PPi + 2 H+ + dGMP  (cytosol)
   Genes: ntr:B0W44_04475 or fat:DVK85_12320 or cst:CLOST_0588

54. Inosine 5'-triphosphate pyrophosphohydrolase (rxn32148_c), EC 3.6.1.-, 3.6.1.19, 3.6.1.8
   H2O + ITP => PPi + 2 H+ + IMP  (cytosol)
   Genes: ntr:B0W44_04475 or fat:DVK85_12320 or cst:CLOST_0588

55. P1,P4-Bis(5'-nucleosyl)-tetraphosphate nucleotidohydrolase (rxn02020_c), EC 3.6.1.17
   XppppX + H2O => H+ + XMP + XTP  (cytosol)
   Genes: tth:TT_C1859

56. XTP pyrophosphohydrolase (rxn01962_c), EC 3.6.1.-, 3.6.1.19, 3.6.1.66
   XTP + H2O => PPi + 2 H+ + XMP  (cytosol)
   Genes: ntr:B0W44_04475 or fat:DVK85_12320 or cst:CLOST_0588

57. Bis(5'-Nucleosyl)-Tetraphosphatase (Asymmetrical) (rxn32324_c), EC 3.6.1.17
   GppppG + H2O => GTP + H+ + GMP  (cytosol)
   Genes: tth:TT_C1859

58. 2',3'-Cyclic GMP 3'-nucleotidohydrolase (rxn19339_c), EC 3.1.4.16
   2',3'-Cyclic GMP + H2O <=> Gp + H+  (cytosol)
   Genes: psor:RSJ16_04590 or psor:RSJ16_04585 or cck:Ccar_23420

59. 3'-nucleotidase (GMP) (rxn17765_c), EC 3.1.3.6
   H2O + Gp => Phosphate + Guanosine  (cytosol)
   Genes: psor:RSJ16_04590 or psor:RSJ16_04585 or cck:Ccar_23420

60. 2',3'-Cyclic AMP 3'-nucleotidohydrolase (rxn19338_c), EC 3.1.4.16
   2',3'-Cyclic AMP + H2O <=> 3'-AMP + H+  (cytosol)
   Genes: psor:RSJ16_04590 or psor:RSJ16_04585 or cck:Ccar_23420

61. 3'-Adenosine monophosphate phosphohydrolase (rxn17763_c), EC 3.1.3.6
   H2O + 3'-AMP => Phosphate + Adenosine  (cytosol)
   Genes: psor:RSJ16_04590 or psor:RSJ16_04585 or cck:Ccar_23420

62. Allantoate deiminase (rxn33359_c), EC 3.5.3.9
   Allantoate + H2O + 2 H+ <=> Ureidoglycine + CO2 + NH3  (cytosol)
   Genes: cdc:CD196_1897

63. Sulfate Adenylyltransferase (rxn33490_c), EC 2.7.7.4
   PPi + APS => ATP + Sulfate  (cytosol)
   Genes: pmob:HG718_01310 or siw:GH266_22410 or age:AA314_06455 or dvn:HQ394_03370 or cace:CACET_c13400 or ebi:EbC_35320

64. Adenylylsulfate Kinase (rxn27688_c), EC 2.7.1.25
   ATP + APS <=> 3-phosphoadenylylsulfate + ADP + H+  (cytosol)
   Genes: pmob:HG718_01310 or siw:GH266_22410 or age:AA314_06455 or dvn:HQ394_03370 or cace:CACET_c13400

65. Bis(5'-Adenosyl)-Triphosphatase (rxn35437_c), EC 3.6.1.29
   ApppA + H2O => ADP + AMP + H+  (cytosol)
   Genes: kdi:Krodi_0287

66. Adp-Ribose Pyrophosphatase (rxn28560_c), EC 3.6.1.-, 3.6.1.13, 3.6.1.21
   ADPribose + H2O => AMP + 2 H+ + ribose-5-phosphate  (cytosol)
   Genes: mla:Mlab_0185 or cdf:CD630_17650 or cdf:CD630_12200 or cac:CA_C1854 or ebi:EbC_41970

67. 5-carboxyamino-1-(5-phospho-D-ribosyl)imidazole carboxymutase (rxn05115_c), EC 5.4.99.18
   5'-Phosphoribosyl-4-carboxy-5-aminoimidazole => 5-phosphoribosyl-5-carboxyaminoimidazole + H+  (cytosol)
   Genes: cdf:CD630_02180 or apr:Apre_1105

68. Phosphoribosylaminoimidazole-Succinocarboxamide Synthetase (rxn37546_c), EC 6.3.2.6
   ATP + L-Aspartate + 5'-Phosphoribosyl-4-carboxy-5-aminoimidazole => SAICAR + ADP + Phosphate + 2 H+  (cytosol)
   Genes: cdf:CD630_04890 or cdf:CD630_02190

69. Gtp Diphosphokinase (rxn33193_c), EC 2.7.6.5
   ATP + GTP <=> Guanosine 5'-triphosphate,3'-diphosphate + AMP + 2 H+  (cytosol)
   Genes: cdf:CD630_03450 or aqt:FN924_06445 or cdf:CD630_27440

70. Guanosine-5'-Triphosphate,3'-Diphosphate Pyrophosphatase (rxn33412_c), EC 3.6.1.11, 3.6.1.40
   H2O + Guanosine 5'-triphosphate,3'-diphosphate => Guanosine 3',5'-bis(diphosphate) + Phosphate + H+  (cytosol)
   Genes: tid:Thein_0147 or cdf:CD630_34910

71. Guanosine-3',5'-bis(diphosphate) 3'-pyrophosphohydrolase (rxn33062_c), EC 3.1.7.2
   H2O + Guanosine 3',5'-bis(diphosphate) => PPi + GDP  (cytosol)
   Genes: cdf:CD630_27440

72. Glutamine Ribosylpyrophosphate 5-Phosphate Amidotransferase (rxn28100_c), EC 2.4.2.14
   H2O + L-Glutamine + PRPP => PPi + L-Glutamate + H+ + 5-Phosphoribosylamine  (cytosol)
   Genes: cdf:CD630_02200

73. Phosphoribosylglycinamide Synthetase (rxn27916_c), EC 6.3.4.13
   5-Phosphoribosylamine + ATP + Glycine => GAR + ADP + Phosphate + H+  (cytosol)
   Genes: cdf:CD630_02240